One subsystem of AGORA2 Staphylococcus epidermidis W23144, a genome-scale metabolic model of Staphylococcus epidermidis W23144, version 2.01: 13 reactions and 13 genes.

- 2-Deoxy-5-hydroxymethylcytidine-5-diphosphate + ATP <-> 2-Deoxy-5-hydroxymethylcytidine-5-triphosphate + ADP in the cytosol. ATP:2-deoxy-5-hydroxymethylcytidine-5-diphosphate phosphotransferase, encoded by WP_002457686.1.
- dCTP + 2 H2O -> dUMP + Ammonium + Diphosphate in the cytosol. dCTP aminohydrolase (dUMP-forming), encoded by HMPREF0791_RS07380 or WP_002446555.1. MetaNetX MNXR93919.
- Deoxycytidine + H2O + H+ -> Deoxyuridine + Ammonium in the cytosol. Deoxycytidine Deaminase (EC 3.5.4.5), encoded by (WP_002446555.1 or HMPREF0791_RS07380) or HMPREF0791_RS09705. Rhea 13436; KEGG R02485; MetaNetX MNXR97207.
- 5,6-dihydrouracil + H2O -> N-carbamoyl-beta-alaninate + H+ in the cytosol. Dihydropyrimidinase (5, 6-Dihydrouracil) (EC 3.5.2.2), encoded by HMPREF0791_RS04250. Rhea 16124; KEGG R02269; MetaNetX MNXR97432.
- dUTP + H2O -> dUMP + H+ + Diphosphate in the cytosol. DUTP Diphosphatase (EC 3.6.1.-, 3.6.1.23, 3.6.1.9), encoded by HMPREF0791_RS11195 or WP_002445869.1. Rhea 10251; KEGG R02100; MetaNetX MNXR97822.
- 5,6-dihydrouracil + NAD+ -> H+ + NADH + uracil in the cytosol. 5, 6-Dihydrouracil:NAD+ Oxidoreductase (EC 1.3.1.1), encoded by WP_002446379.1 or HMPREF0791_RS08350. MetaNetX MNXR5810.
- phosphate + Uridine <-> alpha-D-Ribose 1-phosphate + uracil in the cytosol. Pyrimidine-Nucleoside Phosphorylase (Uracil) (EC 2.4.2.2, 2.4.2.3), encoded by WP_002447809.1 or HMPREF0791_RS00820. Rhea 24391; KEGG R01876; MetaNetX MNXR103377.
- cytosine + alpha-D-Ribose 1-phosphate <-> Cytidine + phosphate in the cytosol. pyrimidine nucleoside phosphorylase cytosine (EC 2.4.2.2), encoded by HMPREF0791_RS00820 or WP_002447809.1. MetaNetX MNXR4547.
- Cytidine + H2O + H+ -> Ammonium + Uridine in the cytosol. Cytidine Deaminase (EC 3.5.4.5), encoded by (WP_002446555.1 or HMPREF0791_RS07380) or HMPREF0791_RS09705. Rhea 16072; KEGG R01878; MetaNetX MNXR97039.
- H+ + NADH + Thymine -> 5,6-dihydrothymine + NAD+ in the cytosol. 5, 6-Dihydrothymine:NAD+ Oxidoreductase (EC 1.3.1.1), encoded by HMPREF0791_RS08350 or WP_002446379.1. KEGG R01414; MetaNetX MNXR105323.
- 5,6-dihydrothymine + H2O -> 3-Ureidoisobutyrate + H+ in the cytosol. Dihydropyrimidinase (Dihydrothymine) (EC 3.5.2.2), encoded by HMPREF0791_RS04250. MetaNetX MNXR97433.
- ATP + Deoxycytidine -> ADP + dCMP + H+ in the cytosol. ATP:Deoxycitidine 5-Phosphotransferase (EC 2.7.1.74), encoded by WP_002438709.1. MetaNetX MNXR1459.
- dCMP + H2O + H+ -> dUMP + Ammonium in the cytosol. dCMP deaminase irreversible, encoded by HMPREF0791_RS07265.

Genes: WP_002457686.1, WP_002446555.1, HMPREF0791_RS07380, HMPREF0791_RS09705, HMPREF0791_RS07265, HMPREF0791_RS04250, HMPREF0791_RS11195, WP_002445869.1, HMPREF0791_RS00820, WP_002447809.1, WP_002446379.1, HMPREF0791_RS08350, WP_002438709.1

Subsystem: Pyrimidine catabolism